propanoyl-CoA degradation II in an organism that the file does not name
Subsystem of halo_metacycmodel_100 (Halo-GEM), a genome-scale metabolic model of an organism that the file does not name. It holds 3 reactions and 3 genes.

1. propanoyl-CoA oxidase (RXN-15977), EC 1.3.3.6
   oxygen + propanoyl-CoA -> acryloyl-CoA + hydrogen peroxide  (system)
   Genes: TD01GL000715
   Evidence: PMID 24497638

2. 3-hydroxypropionyl-CoA dehydratase;D-specific acryloyl-CoA hydratase (RXN-6383), EC 4.2.1.116
   3-hydroxypropanoyl-CoA <-> acryloyl-CoA + H2O  (system)
   Genes: TD01GL003625

3. 3-hydroxypropionate dehydrogenase;3-hydroxypropanonate dehydrogenase (3-HYDROXYPROPIONATE-DEHYDROGENASE-RXN), EC 1.1.1.59
   3-hydroxypropanoate + NAD+ -> 3-oxopropanoate + NADH + H+  (system)
   Genes: TD01GL002817

Genes: TD01GL000715, TD01GL002817, TD01GL003625